One subsystem of 91891.57 (emmamglass/PATHGENN), a genome-scale metabolic model of Legionella pneumophila subsp. pneumophila: 4 reactions and 9 genes.
The model file names no subsystems; reactions are grouped by the subsystem or pathway that their identifiers have in BiGG, VMH, KEGG or MetaCyc, so a group may be only a fragment of its pathway.
Gene identifiers with a prefix, such as lpp:lpp0311, appear to be sequence matches in KEGG and can belong to other species.

1. D-Glutamine amidohydrolase, EC 3.5.1.2, 3.5.1.35, 3.5.1.38
   D-Glutamine + H2O => D-Glutamate + NH3  (cytosol)
   Genes: lpp:lpp0311 or roa:Pd630_LPD03466 or spkc:KC8_15600 or cyt:cce_2244

2. UDP-N-acetylmuramoyl-L-alanine:D-glutamate ligase(ADP-forming), EC 6.3.2.9
   UDP-N-acetylmuramoyl-L-alanine + ATP + D-Glutamate => UDP-N-acetylmuramoyl-L-alanyl-D-glutamate + ADP + Phosphate + H+  (cytosol)
   Genes: lpp:lpp2669

3. Glutamate Racemase, EC 5.1.1.3
   L-Glutamate <=> D-Glutamate  (cytosol)
   Genes: lph:LPV_2577

4. UDP-N-acetylmuramate:L-alanine ligase (ADP-forming), EC 6.3.2.8
   UDP-MurNAc + ATP + L-Alanine => ADP + Phosphate + H+ + UDP-N-acetylmuramoyl-L-alanine  (cytosol)
   Genes: mcg:GL4_0392 or lpp:lpp2667 or aac:Aaci_1829

Subsystem: D-Glutamine and D-glutamate metabolism